Carbon fixation in photosynthetic organisms in Acidithiobacillus ferrivorans SS3
Subsystem of Path2Models BMID000000141132, a genome-scale metabolic model of Acidithiobacillus ferrivorans SS3. It holds 21 reactions and 43 genes.
The model assigns no subsystems; reactions are grouped by the KEGG pathway of their KEGG reaction, so a group may be only a fragment of its pathway. Arrows are two-way because the pipeline did not curate directions.

reaction | equation | compartment | EC | gene rule | PMID
D-fructose-1,6-bisphosphate D-glyceraldehyde-3-phosphate-lyase (glycerone-phosphate-forming) | D-fructofuranose 1,6-bisphosphate(4-) ⇌ D-glyceraldehyde 3-phosphate + glycerone phosphate | intracellular | 4.1.2.13 | Acife_0184 or Acife_0795 or Acife_2018 or Acife_3131 or MetaCyc_GH39_187_MONOMER | -
D-glyceraldehyde-3-phosphate:NAD+ oxidoreductase (phosphorylating) | H(+) + NADH(2-) + 3-phosphonato-D-glyceroyl phosphate(4-) ⇌ D-glyceraldehyde 3-phosphate + NAD(+) + phosphate | intracellular | 1.2.1.12, 1.2.1.13, 1.2.1.59 | Acife_0187 or MetaCyc_GH39_190_MONOMER | -
D-glyceraldehyde-3-phosphate aldose-ketose-isomerase | glycerone phosphate ⇌ D-glyceraldehyde 3-phosphate | intracellular | 5.3.1.1 | Acife_2556 or MetaCyc_GH39_2596_MONOMER | -
Sedoheptulose-7-phosphate:D-glyceraldehyde-3-phosphate glycolaldehyde transferase | sedoheptulose 7-phosphate(2-) + D-glyceraldehyde 3-phosphate ⇌ D-xylulose 5-phosphate(2-) + D-ribose 5-phosphate | intracellular | 2.2.1.1 | Acife_0188 or MetaCyc_GH39_191_MONOMER | -
D-ribose-5-phosphate aldose-ketose-isomerase | D-ribulose 5-phosphate(2-) ⇌ D-ribose 5-phosphate | intracellular | 5.3.1.20, 5.3.1.6 | MetaCyc_GH39_1021_MONOMER | -
D-Ribulose-5-phosphate 3-epimerase | D-xylulose 5-phosphate(2-) ⇌ D-ribulose 5-phosphate(2-) | intracellular | 5.1.3.1 | Acife_0183 or MetaCyc_GH39_186_MONOMER | -
ATP:D-ribulose-5-phosphate 1-phosphotransferase | H(+) + D-ribulose 1,5-bisphosphate(4-) + ADP ⇌ D-ribulose 5-phosphate(2-) + ATP | intracellular | 2.7.1.19 | Acife_0973 or MetaCyc_GH39_980_MONOMER | -
D-Fructose 6-phosphate:D-glyceraldehyde-3-phosphate glycolaldehyde transferase | D-xylulose 5-phosphate(2-) + D-erythrose 4-phosphate(2-) ⇌ D-glyceraldehyde 3-phosphate + beta-D-fructofuranose 6-phosphate(2-) | intracellular | 2.2.1.1 | Acife_0188 or MetaCyc_GH39_191_MONOMER | -
D-glyceraldehyde-3-phosphate:NADP+ oxidoreductase (phosphorylating) | H(+) + 3-phosphonato-D-glyceroyl phosphate(4-) + NADPH ⇌ NADP(+) + D-glyceraldehyde 3-phosphate + phosphate | intracellular | 1.2.1.13, 1.2.1.59 | Acife_0187 or MetaCyc_GH39_190_MONOMER | -
D-Xylulose 5-phosphate D-glyceraldehyde-3-phosphate-lyase (adding phosphate; acetyl-phosphate-forming) | H2O + acetyl phosphate(2-) + D-glyceraldehyde 3-phosphate ⇌ D-xylulose 5-phosphate(2-) + phosphate | intracellular | 4.1.2.22, 4.1.2.9 | MetaCyc_GH39_341_MONOMER | -
(S)-Malate:NADP+ oxidoreductase(oxaloacetate-decarboxylating) | CO(2) + pyruvate + NADPH ⇌ NADP(+) + (S)-malate | intracellular | 1.1.1.38, 1.1.1.39, 1.1.1.40, 4.1.1.3 | Acife_1130 or MetaCyc_GH39_1141_MONOMER | -
(S)-malate:NAD+ oxidoreductase (decarboxylating) | NAD(+) + (S)-malate ⇌ NADH(2-) + CO(2) + pyruvate | intracellular | 1.1.1.38, 1.1.1.39, 1.1.1.40, 4.1.1.3 | Acife_1130 or MetaCyc_GH39_1141_MONOMER | -
phosphate:oxaloacetate carboxy-lyase (adding phosphate;phosphoenolpyruvate-forming) | H(+) + oxaloacetate + phosphate ⇌ CO(2) + H2O + phosphoenolpyruvate | intracellular | 4.1.1.31 | Acife_1420 | -
3-phospho-D-glycerate carboxy-lyase (dimerizing; D-ribulose-1,5-bisphosphate-forming) | 2 H(+) + 2 3-phospho-D-glycerate ⇌ D-ribulose 1,5-bisphosphate(4-) + CO(2) + H2O | intracellular | 4.1.1.39 | Acife_1242 or Acife_2231 or Acife_2232 or Acife_3144 or Acife_3145 or MetaCyc_GH39_645_MONOMER or MetaCyc_GH39_1254_MONOMER or MetaCyc_GH39_2262_MONOMER or MetaCyc_GH39_2263_MONOMER or MetaCyc_GH39_3200_MONOMER or MetaCyc_GH39_3201_MONOMER | -
ATP:oxaloacetate carboxy-lyase (transphosphorylating;phosphoenolpyruvate-forming) | CO(2) + ADP + phosphoenolpyruvate ⇌ ATP + oxaloacetate | intracellular | 4.1.1.49 | Acife_1420 or MetaCyc_GH39_1442_MONOMER | -
L-Aspartate:2-oxoglutarate aminotransferase | oxaloacetate + L-glutamate ⇌ 2-oxoglutarate + L-aspartate(1-) | intracellular | 2.6.1.1 | Acife_1371 or MetaCyc_GH39_1388_MONOMER | -
(S)-malate:NAD+ oxidoreductase | H(+) + NADH(2-) + oxaloacetate ⇌ NAD(+) + (S)-malate | intracellular | 1.1.1.299, 1.1.1.37, 1.1.1.38 | - | -
D-Fructose-1,6-bisphosphate 1-phosphohydrolase | H2O + D-fructofuranose 1,6-bisphosphate(4-) ⇌ beta-D-fructofuranose 6-phosphate(2-) + phosphate | intracellular | 3.1.3.11 | Acife_0189 or Acife_2855 or Acife_2015 or MetaCyc_GH39_192_MONOMER or MetaCyc_GH39_2906_MONOMER | -
Sedoheptulose 1,7-bisphosphate D-glyceraldehyde-3-phosphate-lyase | D-erythrose 4-phosphate(2-) + glycerone phosphate ⇌ sedoheptulose 1,7-bisphosphate(4-) | intracellular | 4.1.2.-, 4.1.2.13 | Acife_0184 or Acife_0795 or Acife_2018 or Acife_3131 or MetaCyc_GH39_187_MONOMER | -
Sedoheptulose 1,7-bisphosphate 1-phosphohydrolase | sedoheptulose 7-phosphate(2-) + phosphate ⇌ sedoheptulose 1,7-bisphosphate(4-) + H2O | intracellular | 3.1.3.11, 3.1.3.37 | MetaCyc_GH39_192_MONOMER | -
ATP:3-phospho-D-glycerate 1-phosphotransferase | 3-phosphonato-D-glyceroyl phosphate(4-) + ADP ⇌ 3-phospho-D-glycerate + ATP | intracellular | 2.7.2.3 | Acife_0186 or Acife_0804 or MetaCyc_GH39_189_MONOMER or MetaCyc_GH39_812_MONOMER | -

Genes: Acife_0184, Acife_0795, Acife_2018, Acife_3131, MetaCyc_GH39_187_MONOMER, Acife_0187, MetaCyc_GH39_190_MONOMER, Acife_2556, MetaCyc_GH39_2596_MONOMER, Acife_0189, Acife_2855, Acife_2015, MetaCyc_GH39_192_MONOMER, MetaCyc_GH39_2906_MONOMER, Acife_0186, Acife_0804, MetaCyc_GH39_189_MONOMER, MetaCyc_GH39_812_MONOMER, Acife_0188, MetaCyc_GH39_191_MONOMER, Acife_0183, MetaCyc_GH39_186_MONOMER, Acife_1371, MetaCyc_GH39_1388_MONOMER, Acife_1420, Acife_1130, MetaCyc_GH39_1141_MONOMER, Acife_0973, MetaCyc_GH39_980_MONOMER, Acife_1242, Acife_2231, Acife_2232, Acife_3144, Acife_3145, MetaCyc_GH39_645_MONOMER, MetaCyc_GH39_1254_MONOMER, MetaCyc_GH39_2262_MONOMER, MetaCyc_GH39_2263_MONOMER, MetaCyc_GH39_3200_MONOMER, MetaCyc_GH39_3201_MONOMER, MetaCyc_GH39_1442_MONOMER, MetaCyc_GH39_341_MONOMER, MetaCyc_GH39_1021_MONOMER